One subsystem of Ecoli.tcds.top3.gramNegN.cim8.manual (NoraBeier/cAAMsGEMs_of_SIHUMIx), a genome-scale metabolic model of an organism or community that the file does not name: 21 reactions and 36 genes.
The model file names no subsystems; reactions are grouped by the subsystem or pathway that their identifiers have in BiGG, VMH, KEGG or MetaCyc, so a group may be only a fragment of its pathway.

1. 6-phospho-beta-glucosidase, EC 3.2.1.86
   H2O + Salicin 6-phosphate <=> D-Glucose 6-phosphate + 2 Hydroxymethyl phenol  (cytosol)

2. Glucose-6-phosphate phosphatase, EC 3.1.3.58, 3.1.3.9
   D-Glucose 6-phosphate + H2O => D-Glucose + Phosphate  (cytosol)
   Genes: lcl_U00096_3_prot_AAC73909_1_797 or lcl_U00096_3_prot_AAC75353_2_2269 or lcl_U00096_3_prot_AAT48225_1_3754

3. Hexokinase (D-glucose:ATP), EC 2.7.1.1, 2.7.1.2
   ATP + D-Glucose => ADP + D-Glucose 6-phosphate + H+  (cytosol)
   Genes: lcl_U00096_3_prot_AAC75447_1_2364 or lcl_U00096_3_prot_AAC75603_2_2523

4. Glucose-6-phosphate isomerase, EC 5.3.1.9
   D-Glucose 6-phosphate <=> D-Fructose 6-phosphate  (cytosol)
   Genes: lcl_U00096_3_prot_AAC76995_1_3932

5. Fructose 6-phosphate aldolase, EC 4.1.2
   D-Fructose 6-phosphate <=> Dihydroxyacetone + Glyceraldehyde 3-phosphate  (cytosol)
   Genes: lcl_U00096_3_prot_AAC73912_2_800 or lcl_U00096_3_prot_AAC76928_1_3866

6. Fructose-bisphosphate aldolase, EC 4.1.2.13
   D-Fructose 1,6-bisphosphate <=> Dihydroxyacetone phosphate + Glyceraldehyde 3-phosphate  (cytosol)
   Genes: lcl_U00096_3_prot_AAC74843_1_1762 or lcl_U00096_3_prot_AAC75158_2_2074 or lcl_U00096_3_prot_AAC75962_1_2869

7. Triose-phosphate isomerase, EC 5.3.1.1
   Dihydroxyacetone phosphate <=> Glyceraldehyde 3-phosphate  (cytosol)
   Genes: lcl_U00096_3_prot_AAC76901_1_3839

8. Glyceraldehyde-3-phosphate dehydrogenase, EC 1.2.1.12, 1.2.1.59
   Glyceraldehyde 3-phosphate + NAD+ + Phosphate <=> 3-Phospho-D-glyceroyl phosphate + H+ + NADH  (cytosol)
   Genes: lcl_U00096_3_prot_AAC74849_1_1768

9. Phosphoglycerate kinase, EC 2.7.2.3
   3-Phospho-D-glycerate + ATP <=> 3-Phospho-D-glyceroyl phosphate + ADP  (cytosol)
   Genes: lcl_U00096_3_prot_AAC75963_1_2870

10. Phosphofructokinase, EC 2.7.1.11
   ATP + D-Fructose 6-phosphate => ADP + D-Fructose 1,6-bisphosphate + H+  (cytosol)
   Genes: lcl_U00096_3_prot_AAC74793_1_1712 or lcl_U00096_3_prot_AAC76898_1_3836

11. Fructose-bisphosphatase, EC 3.1.3.11
   D-Fructose 1,6-bisphosphate + H2O => D-Fructose 6-phosphate + Phosphate  (cytosol)
   Genes: lcl_U00096_3_prot_AAC75967_1_2874 or lcl_U00096_3_prot_AAC76720_1_3635 or lcl_U00096_3_prot_AAC76907_1_3845 or lcl_U00096_3_prot_AAC77189_1_4137

12. Enolase, EC 4.2.1.11
   D-Glycerate 2-phosphate <=> H2O + Phosphoenolpyruvate  (cytosol)
   Genes: lcl_U00096_3_prot_AAC75821_1_2732

13. Pyruvate kinase, EC 2.7.1.40
   ADP + H+ + Phosphoenolpyruvate => ATP + Pyruvate  (cytosol)
   Genes: lcl_U00096_3_prot_AAC74746_1_1666 or lcl_U00096_3_prot_AAC74924_1_1847

14. Pyruvate dehydrogenase, EC 1.2.1.51, 1.2.4.1, 1.8.1.4, 2.3.1.12
   CoA + NAD+ + Pyruvate => Acetyl-CoA + CO2 + NADH  (cytosol)
   Genes: lcl_U00096_3_prot_AAC73227_1_116 or (lcl_U00096_3_prot_AAC73225_1_114 and lcl_U00096_3_prot_AAC73226_1_115 and lcl_U00096_3_prot_AAC73227_1_116)

15. Phosphoenolpyruvate synthase, EC 2.7.9.2
   ATP + H2O + Pyruvate => AMP + 2 H+ + Phosphoenolpyruvate + Phosphate  (cytosol)
   Genes: lcl_U00096_3_prot_AAC74772_1_1692

16. Glucose-1-phosphatase, EC 3.1.3.10
   D-Glucose 1-phosphate + H2O => D-Glucose + Phosphate  (cytosol)
   Genes: lcl_U00096_3_prot_AAC75353_2_2269 or lcl_U00096_3_prot_AAC76720_1_3635 or lcl_U00096_3_prot_AAD13447_2_3806

17. Glucose-1-phosphatase, EC 3.1.3.10
   D-Glucose 1-phosphate + H2O => D-Glucose + Phosphate  (periplasm)
   Genes: lcl_U00096_3_prot_AAC73486_2_375 or lcl_U00096_3_prot_AAC74087_1_980

18. Glucose-1-phosphate adenylyltransferase, EC 2.7.7.27
   ATP + D-Glucose 1-phosphate + H+ => ADPglucose + Diphosphate  (cytosol)
   Genes: lcl_U00096_3_prot_AAC76455_1_3354

19. Phosphoglycerate mutase, EC 5.4.2.1, 5.4.2.11, 5.4.2.12
   D-Glycerate 2-phosphate <=> 3-Phospho-D-glycerate  (cytosol)
   Genes: lcl_U00096_3_prot_AAC73842_1_728 or lcl_U00096_3_prot_AAC76636_1_3544 or lcl_U00096_3_prot_AAC77348_1_4294

20. 1,4-alpha-glucan branching enzyme (glycogen -> bglycogen), EC 2.4.1.18
   Glycogen C6H10O5 => Branching glycogen  (cytosol)
   Genes: lcl_U00096_3_prot_AAC76457_1_3356

21. Glycogen debranching enzyme (bglycogen -> glycogen), EC 2.4.1.18
   Branching glycogen => Glycogen C6H10O5  (cytosol)
   Genes: lcl_U00096_3_prot_AAC76456_1_3355

Genes: lcl_U00096_3_prot_AAC75821_1_2732, lcl_U00096_3_prot_AAC73912_2_800, lcl_U00096_3_prot_AAC76928_1_3866, lcl_U00096_3_prot_AAC74843_1_1762, lcl_U00096_3_prot_AAC75158_2_2074, lcl_U00096_3_prot_AAC75962_1_2869, lcl_U00096_3_prot_AAC75967_1_2874, lcl_U00096_3_prot_AAC76720_1_3635, lcl_U00096_3_prot_AAC76907_1_3845, lcl_U00096_3_prot_AAC77189_1_4137, lcl_U00096_3_prot_AAC75353_2_2269, lcl_U00096_3_prot_AAD13447_2_3806, lcl_U00096_3_prot_AAC73486_2_375, lcl_U00096_3_prot_AAC74087_1_980, lcl_U00096_3_prot_AAC73909_1_797, lcl_U00096_3_prot_AAT48225_1_3754, lcl_U00096_3_prot_AAC74849_1_1768, lcl_U00096_3_prot_AAC76457_1_3356, lcl_U00096_3_prot_AAC76456_1_3355, lcl_U00096_3_prot_AAC76455_1_3354, lcl_U00096_3_prot_AAC75447_1_2364, lcl_U00096_3_prot_AAC75603_2_2523, lcl_U00096_3_prot_AAC73227_1_116, lcl_U00096_3_prot_AAC73225_1_114, lcl_U00096_3_prot_AAC73226_1_115, lcl_U00096_3_prot_AAC74793_1_1712, lcl_U00096_3_prot_AAC76898_1_3836, lcl_U00096_3_prot_AAC76995_1_3932, lcl_U00096_3_prot_AAC75963_1_2870, lcl_U00096_3_prot_AAC73842_1_728, lcl_U00096_3_prot_AAC76636_1_3544, lcl_U00096_3_prot_AAC77348_1_4294, lcl_U00096_3_prot_AAC74772_1_1692, lcl_U00096_3_prot_AAC74746_1_1666, lcl_U00096_3_prot_AAC74924_1_1847, lcl_U00096_3_prot_AAC76901_1_3839

Subsystem: Glycolysis / Gluconeogenesis